# Cardiolipin Biosynthesis CL(15:1(9Z)/16:1(9Z)/16:1(11Z)/23:1(9Z)) (PW012364)

Organism: Saccharomyces cerevisiae S288C
Source: YMDB

## Reactions of these enzymes among the pathway's metabolites
1. PA(15:1(9Z)/16:1(9Z)) + Hydrogen Ion + Cytidine triphosphate => Pyrophosphate + CDP-DG(15:1(9Z)/16:1(9Z)); enzyme: Phosphatidate cytidylyltransferase (CDS1), Phosphatidate cytidylyltransferase, mitochondrial (TAM41)
2. CDP-DG(15:1(9Z)/16:1(9Z)) + Glycerol 3-phosphate => PGP(15:1(9Z)/16:1(9Z)) + Hydrogen Ion + Cytidine monophosphate; enzyme: CDP-diacylglycerol--glycerol-3-phosphate 3-phosphatidyltransferase (PGS1)
3. PGP(15:1(9Z)/16:1(9Z)) + Water => Phosphate + PG(15:1(9Z)/16:1(9Z)); enzyme: Phosphatidylglycerophosphatase GEP4, mitochondrial (GEP4)
4. PG(15:1(9Z)/16:1(9Z)) + CDP-DG(16:1(11Z)/23:1(9Z)) => Cytidine monophosphate + Hydrogen Ion + CL(15:1(9Z)/16:1(9Z)/16:1(11Z)/23:1(9Z)); enzyme: Cardiolipin synthase (CRD1)
5. CL(15:1(9Z)/16:1(9Z)/16:1(11Z)/23:1(9Z)) => 1-MLCL(0:0/16:0/16:0/16:0); enzyme: Cld1p (N1P9W4)
6. 2-MLCL(16:0/16:0/16:0/0:0) => CL(15:1(9Z)/16:1(9Z)/16:1(11Z)/23:1(9Z)); enzyme: Taz1p (N1NWI7)

## Proteins
Probable 1-acyl-sn-glycerol-3-phosphate acyltransferase (SLC1, YDL052C, P33333); Glycerol-3-phosphate O-acyltransferase 1 (GPT1, YBL011W, P32784); Glycerol-3-phosphate O-acyltransferase 2 (GPT2, YKR067W, P36148); Lysophospholipid acyltransferase (ALE1, YOR175C, Q08548); CDP-diacylglycerol--glycerol-3-phosphate 3-phosphatidyltransferase (PGS1, YCL004W, P25578); Phosphatidate cytidylyltransferase (CDS1, YBR029C, P38221); Cardiolipin synthase (CRD1, YDL142C, Q07560); Lipase 5 (TGL5, YOR081C, Q12043); Lipase 4 (TGL4, YKR089C, P36165); Phosphatidylglycerophosphatase GEP4, mitochondrial (GEP4, YHR100C, P38812); Taz1p (N1NWI7); Cld1p (N1P9W4); Mitochondrial distribution and morphology protein 35 (MDM35, YKL053C-A, O60200); Mitochondrial distribution and morphology protein 10 (MDM10, YAL010C, P18409); Maintenance of mitochondrial morphology protein 1 (MMM1, YLL006W, P41800); Mitochondrial distribution and morphology protein 34 (MDM34, YGL219C, P53083); Phosphatidate cytidylyltransferase, mitochondrial (TAM41, YGR046W, P53230); Protein UPS1, mitochondrial (UPS1, YLR193C, Q05776); Lysophosphatidic acid:oleoyl-CoA acyltransferase 1 (LOA1, YPR139C, Q06508); Mitochondrial distribution and morphology protein 12 (MDM12, YOL009C, Q92328)

## Metabolites
Coenzyme A; Glycerol 3-phosphate; Pyrophosphate; LPA(16:0/0:0); Cytidine triphosphate; Palmityl-CoA; Dihydroxyacetone phosphate; Cytidine monophosphate; NADPH; NADP; hexadec-2-enoyl-CoA; palmitoyl-CoA; hydron; water; phosphate; PA(16:0/16:1(9Z)); CL(15:1(9Z)/16:1(9Z)/16:1(11Z)/23:1(9Z)); 1-MLCL(0:0/16:0/16:0/16:0); 2-MLCL(16:0/16:0/16:0/0:0); CDP-DG(15:1(9Z)/16:1(9Z)); CDP-DG(16:1(11Z)/23:1(9Z)); PA(15:1(9Z)/16:1(9Z)); PGP(15:1(9Z)/16:1(9Z)); PG(15:1(9Z)/16:1(9Z)); Glycerone phosphate